AGORA2 Streptococcus agalactiae CCUG 44140: Transport, extracellular (part 3 of 3)
Organism: Streptococcus agalactiae CCUG 44140
474 reactions and 126 genes.

309. beta-glucuronidase reaction product export Nisoldipine (M5) (NSLDP_M5te)
   Nisoldipine (M5) [cytosol] → Nisoldipine (M5) [extracellular space]

310. transport of D-Glucuronate Norverapamil Glucuronide (NVERP_GLCt)
   Norverapamil Glucuronide [extracellular space] → Norverapamil Glucuronide [cytosol]
   Genes: 1105265.3.1563_58.peg

311. beta-glucuronidase reaction product export Norverapamil (NVERPte)
   Norverapamil [cytosol] → Norverapamil [extracellular space]

312. transport of D-Glucuronate N-Hydroxylated Phenacetin Glucuronide (N_OH_PHTN_GLCt)
   N-Hydroxylated Phenacetin Glucuronide [extracellular space] → N-Hydroxylated Phenacetin Glucuronide [cytosol]
   Genes: 1105265.3.1563_58.peg

313. beta-glucuronidase reaction product export N-Hydroxylated Phenacetin (N_OH_PHTNte)
   N-Hydroxylated Phenacetin [cytosol] → N-Hydroxylated Phenacetin [extracellular space]

314. O2 transport in via diffusion (O2t5i)
   O2 [extracellular space] → O2 [cytosol]

315. transport of D-Glucuronate O-Desmethylepigalantamine Glucuronide (ODSM_EGLTMN_GLCt)
   O-Desmethylepigalantamine Glucuronide [extracellular space] → O-Desmethylepigalantamine Glucuronide [cytosol]
   Genes: 1105265.3.1563_58.peg

316. beta-glucuronidase reaction product export O-Desmethylepigalantamine (ODSM_EGLTMNte)
   O-Desmethylepigalantamine [cytosol] → O-Desmethylepigalantamine [extracellular space]

317. transport of D-Glucuronate O-Desmethylgalantamine Glucuronide (ODSM_GLTMN_GLCt)
   O-Desmethylgalantamine Glucuronide [extracellular space] → O-Desmethylgalantamine Glucuronide [cytosol]
   Genes: 1105265.3.1563_58.peg

318. beta-glucuronidase reaction product export O-Desmethylgalantamine (ODSM_GLTMNte)
   O-Desmethylgalantamine [cytosol] → O-Desmethylgalantamine [extracellular space]

319. transport of D-Glucuronate Etravarine Monohydroxylated Glucuronide (M7) (OH_ETR_GLCt)
   Etravarine Monohydroxylated Glucuronide (M7) [extracellular space] → Etravarine Monohydroxylated Glucuronide (M7) [cytosol]
   Genes: 1105265.3.1563_58.peg

320. beta-glucuronidase reaction product export Etravarine Monohydroxylated (M1  M2  M3) (OH_ETRte)
   Etravarine Monohydroxylated (M1, M2, M3) [cytosol] → Etravarine Monohydroxylated (M1, M2, M3) [extracellular space]

321. transport of D-Glucuronate Phenobarbital O-Glucuronide (OH_PBL_GLCt)
   Phenobarbital O-Glucuronide [extracellular space] → Phenobarbital O-Glucuronide [cytosol]
   Genes: 1105265.3.1563_58.peg

322. beta-glucuronidase reaction product export P-Hydroxyphenobarbital (OH_PBLte)
   P-Hydroxyphenobarbital [cytosol] → P-Hydroxyphenobarbital [extracellular space]

323. L-phenylalanine reversible transport via proton symport (PHEt2r)
   proton [extracellular space] + L-phenylalanine [extracellular space] ⇌ proton [cytosol] + L-phenylalanine [cytosol]

324. transport of D-Glucuronate 3-(3-hydroxyphenyl)propionate glucuronide (PHPPA_GLCt)
   3-(3-Hydroxyphenyl)Propionate Glucuronide [extracellular space] → 3-(3-Hydroxyphenyl)Propionate Glucuronide [cytosol]
   Genes: 1105265.3.1563_58.peg

325. beta-glucuronidase reaction product export 3-(3-hydroxyphenyl)propionate (PHPPAte)
   p-hydroxyphenylpropionic acid [cytosol] → p-hydroxyphenylpropionic acid [extracellular space]

326. transport of D-Glucuronate Phenacetin Glucuronide (PHTN_GLCt)
   Phenacetin Glucuronide [extracellular space] → Phenacetin Glucuronide [cytosol]
   Genes: 1105265.3.1563_58.peg

327. phosphate transport via ABC system (PIabc), EC 3.6.3.27
   ATP [cytosol] + Water [cytosol] + hydrogenphosphate [extracellular space] → ADP [cytosol] + proton [cytosol] + 2 hydrogenphosphate [cytosol]
   Genes: (SAG0073_RS111770 or SAG0073_RS112400) and (SAG0073_RS111775 or SAG0073_RS112390 or SAG0073_RS112395) and (SAG0073_RS111765 or SAG0073_RS112405) and (SAG0073_RS111760 or SAG0073_RS112410)

328. Pantothenate transport via ECF transporter (PNTOabc)
   ATP [cytosol] + Water [cytosol] + (R)-Pantothenate [extracellular space] → ADP [cytosol] + proton [cytosol] + hydrogenphosphate [cytosol] + (R)-Pantothenate [cytosol]

329. transport of D-Glucuronate Probenecid Acyl Beta-D-Glucuronide (PROB_GLCt)
   Probenecid Acyl Beta-D-Glucuronide [extracellular space] → Probenecid Acyl Beta-D-Glucuronide [cytosol]
   Genes: 1105265.3.1563_58.peg

330. beta-glucuronidase reaction product export Probenecid (PROBte)
   Probenecid [cytosol] → Probenecid [extracellular space]

331. transport of D-Glucuronate Prontosil Glucuronide (PRONT_GLCt)
   Prontosil Glucuronide [extracellular space] → Prontosil Glucuronide [cytosol]
   Genes: 1105265.3.1563_58.peg

332. beta-glucuronidase reaction product export Prontosil (PRONTte)
   Prontosil [cytosol] → Prontosil [extracellular space]

333. transport of D-Glucuronate Propranolol Glucuronide (PROPL_GLCt)
   Propranolol Glucuronide [extracellular space] → Propranolol Glucuronide [cytosol]
   Genes: 1105265.3.1563_58.peg

334. beta-glucuronidase reaction product export Propranolol (PROPLte)
   Propranolol [cytosol] → Propranolol [extracellular space]

335. L-proline transport via ABC system (PROabc)
   ATP [cytosol] + Water [cytosol] + L-proline [extracellular space] → ADP [cytosol] + proton [cytosol] + hydrogenphosphate [cytosol] + L-proline [cytosol]
   Genes: SAG0073_RS119555 or SAG0073_RS0110420

336. transport of D-Glucuronate Paroxetine Mii Glucuronide (PRX_MII_GLCt)
   Paroxetine Mii Glucuronide [extracellular space] → Paroxetine Mii Glucuronide [cytosol]
   Genes: 1105265.3.1563_58.peg

337. beta-glucuronidase reaction product export Paroxetine Mii (PRX_MIIte)
   Paroxetine Mii [cytosol] → Paroxetine Mii [extracellular space]

338. transport of D-Glucuronate Paroxetine Mi Glucuronide (PRX_MI_GLCt)
   Paroxetine Mi Glucuronide [extracellular space] → Paroxetine Mi Glucuronide [cytosol]
   Genes: 1105265.3.1563_58.peg

339. beta-glucuronidase reaction product export Paroxetine Mi (PRX_MIte)
   Paroxetine Mi [cytosol] → Paroxetine Mi [extracellular space]

340. Putrescine-ABC transport (PTRCabc), EC 3.6.3.31
   ATP [cytosol] + Water [cytosol] + Putrescine [extracellular space] → ADP [cytosol] + proton [cytosol] + hydrogenphosphate [cytosol] + Putrescine [cytosol]
   Genes: unknown gene and SAG0073_RS120070 and unknown gene and SAG0073_RS120080 and SAG0073_RS120085 and SAG0073_RS120075 and unknown gene

341. transport of D-Glucuronate pitavastatin-glucuronide (PTVSTGLUCt)
   pitavastatin-glucuronide [extracellular space] → pitavastatin-glucuronide [cytosol]
   Genes: 1105265.3.1563_58.peg

342. beta-glucuronidase reaction product export pitavastatin (PTVSTte)
   pitavastatin [cytosol] → pitavastatin [extracellular space]

343. transport of D-Glucuronate pravastatin glucuronide (PVSGLUCt)
   pravastatin glucuronide [extracellular space] → pravastatin glucuronide [cytosol]
   Genes: 1105265.3.1563_58.peg

344. beta-glucuronidase reaction product export pravastatin (PVSte)
   pravastatin [cytosol] → pravastatin [extracellular space]

345. Ubiquinone-8 uptake via ABC transporter (Q8abc)
   ATP [cytosol] + Water [cytosol] + Ubiquinone-8 [extracellular space] → ADP [cytosol] + proton [cytosol] + hydrogenphosphate [cytosol] + Ubiquinone-8 [cytosol]

346. transport of D-Glucuronate Lactam N-Glucuronide Of R406 (R406_GLCt)
   Lactam N-Glucuronide Of R406 [extracellular space] → Lactam N-Glucuronide Of R406 [cytosol]
   Genes: 1105265.3.1563_58.peg

347. beta-glucuronidase reaction product export R406 (R406te)
   R406 [cytosol] → R406 [extracellular space]

348. transport of D-Glucuronate Glucuronide R529 (R529_GLCt)
   Glucuronide R529 [extracellular space] → Glucuronide R529 [cytosol]
   Genes: 1105265.3.1563_58.peg

349. beta-glucuronidase reaction product export R529 (R529te)
   R529 [cytosol] → R529 [extracellular space]

350. Transport of regorafenib-glucuronide (REGFNB_GLCt)
   regorafenib-N-ß-glucuronide [extracellular space] → regorafenib-N-ß-glucuronide [cytosol]
   Genes: 1105265.3.1563_58.peg

351. beta-glucuronidase reaction product export regorafenib (REGFNBte)
   Regorafenib [cytosol] → Regorafenib [extracellular space]

352. transport of D-Glucuronate Repaglinide Acyl-Beta-D-Glucuronide (REP_GLCt)
   Repaglinide Acyl-Beta-D-Glucuronide [extracellular space] → Repaglinide Acyl-Beta-D-Glucuronide [cytosol]
   Genes: 1105265.3.1563_58.peg

353. beta-glucuronidase reaction product export Repaglinide (REPte)
   Repaglinide [cytosol] → Repaglinide [extracellular space]

354. riboflavin transport in via proton symport reversible (RIBFLVt2r)
   proton [extracellular space] + Riboflavin [extracellular space] ⇌ proton [cytosol] + Riboflavin [cytosol]
   Genes: SAG0073_RS117685

355. transport of D-Glucuronate SKF 104557 Carbamyl Glucuronide (RPN_104557_CB_GLCt)
   SKF 104557 Carbamyl Glucuronide [extracellular space] → SKF 104557 Carbamyl Glucuronide [cytosol]
   Genes: 1105265.3.1563_58.peg

356. beta-glucuronidase reaction product export SKF 104557  (N-Despropyl Ropinirole) (RPN_104557te)
   SKF 104557 (N-Despropyl Ropinirole) [cytosol] → SKF 104557 (N-Despropyl Ropinirole) [extracellular space]

357. transport of D-Glucuronate SKF 96990 Glucuronide (RPN_96990_GLCt)
   SKF 96990 Glucuronide [extracellular space] → SKF 96990 Glucuronide [cytosol]
   Genes: 1105265.3.1563_58.peg

358. beta-glucuronidase reaction product export SKF 96990 (RPN_96990te)
   SKF 96990 [cytosol] → SKF 96990 [extracellular space]

359. transport of D-Glucuronate SKF 89124 Glucuronide (RPN_OH_GLCt)
   SKF 89124 Glucuronide [extracellular space] → SKF 89124 Glucuronide [cytosol]
   Genes: 1105265.3.1563_58.peg

360. beta-glucuronidase reaction product export Hydroxy Ropinirole (RPN_OHte)
   Hydroxy Ropinirole [cytosol] → Hydroxy Ropinirole [extracellular space]

361. transport of D-Glucuronate rosuvastatin-glucuronide (RSVGLUCt)
   rosuvastatin-glucuronide [extracellular space] → rosuvastatin-glucuronide [cytosol]
   Genes: 1105265.3.1563_58.peg

362. beta-glucuronidase reaction product export rosuvastatin (RSVte)
   rosuvastatin [cytosol] → rosuvastatin [extracellular space]

363. transport of D-Glucuronate R-6-Hydroxywarfarin Glucuronate (R_6OH_WARF_GLCt)
   R-6-Hydroxywarfarin Glucuronate [extracellular space] → R-6-Hydroxywarfarin Glucuronate [cytosol]
   Genes: 1105265.3.1563_58.peg

364. beta-glucuronidase reaction product export R-6-Hydroxywarfarin (R_6OH_WARFte)
   R-6-Hydroxywarfarin [cytosol] → R-6-Hydroxywarfarin [extracellular space]

365. transport of D-Glucuronate R-7-Hydroxy Warfarin Glucuronate (R_7OH_WARF_GLCt)
   R-7-Hydroxy Warfarin Glucuronate [extracellular space] → R-7-Hydroxy Warfarin Glucuronate [cytosol]
   Genes: 1105265.3.1563_58.peg

366. beta-glucuronidase reaction product export R-7-Hydroxywarfarin (R_7OH_WARFte)
   R-7-Hydroxywarfarin [cytosol] → R-7-Hydroxywarfarin [extracellular space]

367. transport of D-Glucuronate R-8-Hydroxywarfarin Glucuronate (R_8OH_WARF_GLCt)
   R-8-Hydroxywarfarin Glucuronate [extracellular space] → R-8-Hydroxywarfarin Glucuronate [cytosol]
   Genes: 1105265.3.1563_58.peg

368. beta-glucuronidase reaction product export R-8-Hydroxywarfarin (R_8OH_WARFte)
   R-8-Hydroxywarfarin [cytosol] → R-8-Hydroxywarfarin [extracellular space]

369. salicin transport via PEP:Pyr PTS (SALCpts)
   Phosphoenolpyruvate [cytosol] + Salicin [extracellular space] → Pyruvate [cytosol] + Salicin 6-phosphate [cytosol]
   Genes: SAG0073_RS113585 and (SAG0073_RS113430 or SAG0073_RS111365) and (SAG0073_RS111365 or SAG0073_RS113430) and unknown gene and (SAG0073_RS113430 or SAG0073_RS111365)

370. D sorbitol transport via PEPPyr PTS (SBTpts)
   Phosphoenolpyruvate [cytosol] + D-glucitol [extracellular space] → Pyruvate [cytosol] + D-Sorbitol 6-phosphate [cytosol]
   Genes: unknown genes and SAG0073_RS113585

371. beta-glucuronidase reaction product export Sb-611855 (Intermediate Of M3) (SB_611855te)
   Sb-611855 (Intermediate Of M3) [cytosol] → Sb-611855 (Intermediate Of M3) [extracellular space]

372. beta-glucuronidase reaction product export Sb_Y (Intermediate Of M4) (SB_Yte)
   Sb_Y (Intermediate Of M4) [cytosol] → Sb_Y (Intermediate Of M4) [extracellular space]

373. transport of D-Glucuronate SCH 488128 (SCH_488128t)
   SCH 488128 [extracellular space] → SCH 488128 [cytosol]
   Genes: 1105265.3.1563_58.peg

374. transport of D-Glucuronate SCH 57871 Glucuronide (SCH_57871_GLCt)
   SCH 57871 Glucuronide [extracellular space] → SCH 57871 Glucuronide [cytosol]
   Genes: 1105265.3.1563_58.peg

375. beta-glucuronidase reaction product export SCH 57871 (SCH_57871te)
   SCH 57871 [cytosol] → SCH 57871 [extracellular space]

376. L-serine reversible transport via proton symport (SERt2r)
   proton [extracellular space] + L-serine [extracellular space] ⇌ proton [cytosol] + L-serine [cytosol]

377. transport of D-Glucuronate Nw 1689 Acyl Glucuronide (SFND_1689_GLCt)
   Nw 1689 Acyl Glucuronide [extracellular space] → Nw 1689 Acyl Glucuronide [cytosol]
   Genes: 1105265.3.1563_58.peg

378. beta-glucuronidase reaction product export Nw 1689 (N-Dealkylated Safinamide) (SFND_1689te)
   Nw 1689 (N-Dealkylated Safinamide) [cytosol] → Nw 1689 (N-Dealkylated Safinamide) [extracellular space]

379. transport of D-Glucuronate Sulfathiazole Glucuronide (SFTZ_GLCt)
   Sulfathiazole Glucuronide [extracellular space] → Sulfathiazole Glucuronide [cytosol]
   Genes: 1105265.3.1563_58.peg

380. beta-glucuronidase reaction product export Sulfathiazole (SFTZte)
   Sulfathiazole [cytosol] → Sulfathiazole [extracellular space]

381. transport of D-Glucuronate simvastatin-acyl-glucuronide (SIMVGLUCt)
   simvastatin-acyl-glucuronide [extracellular space] → simvastatin-acyl-glucuronide [cytosol]
   Genes: 1105265.3.1563_58.peg

382. transport of D-Glucuronate 2-Sulfamoylacetylphenol Glucuronide (SMAP_GLCt)
   2-Sulfamoylacetylphenol Glucuronide [extracellular space] → 2-Sulfamoylacetylphenol Glucuronide [cytosol]
   Genes: 1105265.3.1563_58.peg

383. beta-glucuronidase reaction product export 2-Sulfamoylacetylphenol (SMAPte)
   2-Sulfamoylacetylphenol [cytosol] → 2-Sulfamoylacetylphenol [extracellular space]

384. beta-glucuronidase reaction product export simvastatin dihydroxy acid form (SMVACIDte)
   simvastatin dihydroxy acid form [cytosol] → simvastatin dihydroxy acid form [extracellular space]

385. transport of D-Glucuronate SN38 glucuronide (SN38Gt)
   SN38 glucuronide [extracellular space] → SN38 glucuronide [cytosol]
   Genes: 1105265.3.1563_58.peg

386. beta-glucuronidase reaction product export SN-38 (active metabolite of irinotecan) (SN38te)
   SN-38 [cytosol] → SN-38 [extracellular space]

387. sulfate transport in via proton symport (SO4t2)
   proton [extracellular space] + sulfate [extracellular space] ⇌ proton [cytosol] + sulfate [cytosol]

388. spermidine transport via ABC system (SPMDabc), EC 3.6.3.31
   ATP [cytosol] + Water [cytosol] + Spermidine [extracellular space] → ADP [cytosol] + proton [cytosol] + hydrogenphosphate [cytosol] + Spermidine [cytosol]
   Genes: unknown genes and SAG0073_RS120070 and SAG0073_RS120080 and SAG0073_RS120085 and SAG0073_RS120075 and unknown gene

389. transport of D-Glucuronate Sulfinpyrazone Glucuronide (SPZ_GLCt)
   Sulfinpyrazone Glucuronide [extracellular space] → Sulfinpyrazone Glucuronide [cytosol]
   Genes: 1105265.3.1563_58.peg

390. transport of D-Glucuronate Sulfinpyrazone Sulfone Glucuronide (SPZ_SFN_GLCt)
   Sulfinpyrazone Sulfone Glucuronide [extracellular space] → Sulfinpyrazone Sulfone Glucuronide [cytosol]
   Genes: 1105265.3.1563_58.peg

391. beta-glucuronidase reaction product export Sulfinpyrazone Sulfone (SPZ_SFNte)
   Sulfinpyrazone Sulfone [cytosol] → Sulfinpyrazone Sulfone [extracellular space]

392. beta-glucuronidase reaction product export Sulfinpyrazone (SPZte)
   Sulfinpyrazone [cytosol] → Sulfinpyrazone [extracellular space]

393. transport of D-Glucuronate Sitagliptin M3 (Ether Glucuronide Conjugate Of A Hydroxylated Derivative) (STG_M3t)
   Sitagliptin M3 (Ether Glucuronide Conjugate Of A Hydroxylated Derivative) [extracellular space] → Sitagliptin M3 (Ether Glucuronide Conjugate Of A Hydroxylated Derivative) [cytosol]
   Genes: 1105265.3.1563_58.peg

394. transport of D-Glucuronate Sitagliptin M4 (N-Carbomyl Glucuronide Conjugate) (STG_M4t)
   Sitagliptin M4 (N-Carbomyl Glucuronide Conjugate) [extracellular space] → Sitagliptin M4 (N-Carbomyl Glucuronide Conjugate) [cytosol]
   Genes: 1105265.3.1563_58.peg

395. beta-glucuronidase reaction product export Sitagliptin (STGte)
   Sitagliptin [cytosol] → Sitagliptin [extracellular space]

396. Succinate transport via diffusion (SUCCt)
   Succinate [cytosol] ⇌ Succinate [extracellular space]

397. sucrose transport via PEP:Pyr PTS (SUCpts), EC 2.7.1.69
   Phosphoenolpyruvate [cytosol] + Sucrose [extracellular space] → Pyruvate [cytosol] + Sucrose 6-phosphate [cytosol]
   Genes: SAG0073_RS113585 and SAG0073_RS116405 and unknown gene and SAG0073_RS116405

398. transport of D-Glucuronate S-4-Hydroxywarfarin Glucuronate (S_4OH_WARF_GLCt)
   S-4-Hydroxywarfarin Glucuronate [extracellular space] → S-4-Hydroxywarfarin Glucuronate [cytosol]
   Genes: 1105265.3.1563_58.peg

399. beta-glucuronidase reaction product export S-4-Hydroxywarfarin (S_4OH_WARFte)
   S-4-Hydroxywarfarin [cytosol] → S-4-Hydroxywarfarin [extracellular space]

400. transport of D-Glucuronate S-6-Hydroxywarfarin Glucuronate (S_6OH_WARF_GLCt)
   S-6-Hydroxywarfarin Glucuronate [extracellular space] → S-6-Hydroxywarfarin Glucuronate [cytosol]
   Genes: 1105265.3.1563_58.peg

401. beta-glucuronidase reaction product export S-6-Hydroxywarfarin (S_6OH_WARFte)
   S-6-Hydroxywarfarin [cytosol] → S-6-Hydroxywarfarin [extracellular space]

402. transport of D-Glucuronate N-(2-Methyl-3-Chlorophenyl)-Anthranilic Acid (TATt)
   N-(2-Methyl-3-Chlorophenyl)-Anthranilic Acid [extracellular space] → N-(2-Methyl-3-Chlorophenyl)-Anthranilic Acid [cytosol]
   Genes: 1105265.3.1563_58.peg

403. transport of D-Glucuronate Troglitazone Glucuronide (TGZ_GLCt)
   Troglitazone Glucuronide [extracellular space] → Troglitazone Glucuronide [cytosol]
   Genes: 1105265.3.1563_58.peg

404. beta-glucuronidase reaction product export Troglitazone (TGZte)
   Troglitazone [cytosol] → Troglitazone [extracellular space]

405. thiamine transport via ABC system (THMabc)
   ATP [cytosol] + Water [cytosol] + Thiamin [extracellular space] → ADP [cytosol] + proton [cytosol] + hydrogenphosphate [cytosol] + Thiamin [cytosol]
   Genes: 1105265.3.1444.peg

406. L-threonine reversible transport via proton symport (THRt2r)
   proton [extracellular space] + L-threonine [extracellular space] ⇌ proton [cytosol] + L-threonine [cytosol]

407. beta-glucuronidase reaction product export thiomethyl-sulphoxide-conjugate-acetaminophen (THSACMPte)
   thiomethyl-sulphoxide-conjugate-acetaminophen [cytosol] → thiomethyl-sulphoxide-conjugate-acetaminophen [extracellular space]

408. beta-glucuronidase reaction product export Tolfenamic Acid 1A (TLF_A_1Ate)
   Tolfenamic Acid 1A [cytosol] → Tolfenamic Acid 1A [extracellular space]

409. beta-glucuronidase reaction product export Tolfenamic Acid 1B (TLF_A_1Bte)
   Tolfenamic Acid 1B [cytosol] → Tolfenamic Acid 1B [extracellular space]

410. beta-glucuronidase reaction product export Tolfenamic Acid 1X (TLF_A_1Xte)
   Tolfenamic Acid 1X [cytosol] → Tolfenamic Acid 1X [extracellular space]

411. beta-glucuronidase reaction product export Tolfenamic Acid 2A (TLF_A_2Ate)
   Tolfenamic Acid 2A [cytosol] → Tolfenamic Acid 2A [extracellular space]

412. beta-glucuronidase reaction product export Tolfenamic Acid 2 (TLF_A_2te)
   Tolfenamic Acid 2 [cytosol] → Tolfenamic Acid 2 [extracellular space]

413. beta-glucuronidase reaction product export Tolfenamic Acid 3 (TLF_A_3te)
   Tolfenamic Acid 3 [cytosol] → Tolfenamic Acid 3 [extracellular space]

414. beta-glucuronidase reaction product export Tolfenamic Acid 4 (TLF_A_4te)
   Tolfenamic Acid 4 [cytosol] → Tolfenamic Acid 4 [extracellular space]

415. transport of D-Glucuronate N-(2-Hydroxymethyl-3-Chlorophenyl)-Anthranilic Acid (TLF_A_M1t)
   N-(2-Hydroxymethyl-3-Chlorophenyl)-Anthranilic Acid [extracellular space] → N-(2-Hydroxymethyl-3-Chlorophenyl)-Anthranilic Acid [cytosol]
   Genes: 1105265.3.1563_58.peg

416. transport of D-Glucuronate N-(2-Hydroxymethyl-3-Chloro-4-Hydroxyphenyl)-Anthranilic Acid (TLF_A_M2t)
   N-(2-Hydroxymethyl-3-Chloro-4-Hydroxyphenyl)-Anthranilic Acid [extracellular space] → N-(2-Hydroxymethyl-3-Chloro-4-Hydroxyphenyl)-Anthranilic Acid [cytosol]
   Genes: 1105265.3.1563_58.peg

417. transport of D-Glucuronate N-(2-Formyl-3-Chlorophenyl) Anthranilic Acid (TLF_A_M3t)
   N-(2-Formyl-3-Chlorophenyl) Anthranilic Acid [extracellular space] → N-(2-Formyl-3-Chlorophenyl) Anthranilic Acid [cytosol]
   Genes: 1105265.3.1563_58.peg

418. transport of D-Glucuronate Tolfenamic Acid M4A (TLF_A_M4At)
   Tolfenamic Acid M4A [extracellular space] → Tolfenamic Acid M4A [cytosol]
   Genes: 1105265.3.1563_58.peg

419. transport of D-Glucuronate N-(2-Methyl-3- Chloro-4-Hydroxyphenyl)-Anthranilic Acid (TLF_A_M4t)
   N-(2-Methyl-3- Chloro-4-Hydroxyphenyl)-Anthranilic Acid [extracellular space] → N-(2-Methyl-3- Chloro-4-Hydroxyphenyl)-Anthranilic Acid [cytosol]
   Genes: 1105265.3.1563_58.peg

420. transport of D-Glucuronate Tolfenamic Acid M5A (TLF_A_M5At)
   Tolfenamic Acid M5A [extracellular space] → Tolfenamic Acid M5A [cytosol]
   Genes: 1105265.3.1563_58.peg

421. transport of D-Glucuronate Tolfenamic Acid M5B (TLF_A_M5Bt)
   Tolfenamic Acid M5B [extracellular space] → Tolfenamic Acid M5B [cytosol]
   Genes: 1105265.3.1563_58.peg

422. transport of D-Glucuronate N-(2-Carboxy-3-Chlorophenyl)-Anthranilic Acid (TLF_A_M6t)
   N-(2-Carboxy-3-Chlorophenyl)-Anthranilic Acid [extracellular space] → N-(2-Carboxy-3-Chlorophenyl)-Anthranilic Acid [cytosol]
   Genes: 1105265.3.1563_58.peg

423. transport of D-Glucuronate N-(2-Methyl-3-Chloro-4-Metoxyphenyl)-Anthranilic Acid (TLF_A_M9t)
   N-(2-Methyl-3-Chloro-4-Metoxyphenyl)-Anthranilic Acid [extracellular space] → N-(2-Methyl-3-Chloro-4-Metoxyphenyl)-Anthranilic Acid [cytosol]
   Genes: 1105265.3.1563_58.peg

424. beta-glucuronidase reaction product export Tolfenamic Acid (TLF_Ate)
   Tolfenamic Acid [cytosol] → Tolfenamic Acid [extracellular space]

425. transport of D-Glucuronate Telmisartan Glucuronide (TLMS_GLCt)
   Telmisartan Glucuronide [extracellular space] → Telmisartan Glucuronide [cytosol]
   Genes: 1105265.3.1563_58.peg

426. beta-glucuronidase reaction product export Telmisartan (TLMSte)
   Telmisartan [cytosol] → Telmisartan [extracellular space]

427. beta-glucuronidase reaction product export thiomethyl-conjugate-acetaminophen (TMACMPte)
   thiomethyl-conjugate-acetaminophen [cytosol] → thiomethyl-conjugate-acetaminophen [extracellular space]

428. transport of D-Glucuronate Tolcapone N-Acetyl Amino Glucuronide (TOLCP_AC_GLCt)
   Tolcapone N-Acetyl Amino Glucuronide [extracellular space] → Tolcapone N-Acetyl Amino Glucuronide [cytosol]
   Genes: 1105265.3.1563_58.peg

429. beta-glucuronidase reaction product export Tolcapone N-Acetyl Amino Metabolite (TOLCP_ACte)
   Tolcapone N-Acetyl Amino Metabolite [cytosol] → Tolcapone N-Acetyl Amino Metabolite [extracellular space]

430. transport of D-Glucuronate Tolcapone Amine Glucuronide (TOLCP_AM_GLCt)
   Tolcapone Amine Glucuronide [extracellular space] → Tolcapone Amine Glucuronide [cytosol]
   Genes: 1105265.3.1563_58.peg

431. beta-glucuronidase reaction product export Tolcapone Amine Derivative (TOLCP_AMte)
   Tolcapone Amine Derivative [cytosol] → Tolcapone Amine Derivative [extracellular space]

432. transport of D-Glucuronate Tolcapone 3-Beta-D-Glucuronide (TOLCP_GLCt)
   Tolcapone 3-Beta-D-Glucuronide [extracellular space] → Tolcapone 3-Beta-D-Glucuronide [cytosol]
   Genes: 1105265.3.1563_58.peg

433. beta-glucuronidase reaction product export Tolcapone?è (TOLCPte)
   Tolcapone [cytosol] → Tolcapone [extracellular space]

434. beta-glucuronidase reaction product export Tempol Hydroxylamine (TPNOHte)
   Tempol Hydroxylamine [cytosol] → Tempol Hydroxylamine [extracellular space]

435. transport of D-Glucuronate Tempol 1-O-Glucuronide And 4-O-Glucoside (TPNO_1GLC_4Gt)
   Tempol 1-O-Glucuronide And 4-O-Glucoside [extracellular space] → Tempol 1-O-Glucuronide And 4-O-Glucoside [cytosol]
   Genes: 1105265.3.1563_58.peg

436. transport of D-Glucuronate Tempol 4-O-Glucuronide (TPNO_4GLCt)
   Tempol 4-O-Glucuronide [extracellular space] → Tempol 4-O-Glucuronide [cytosol]
   Genes: 1105265.3.1563_58.peg

437. beta-glucuronidase reaction product export Tempol 4-O-Glucoside (TPNO_4Gte)
   Tempol 4-O-Glucoside [cytosol] → Tempol 4-O-Glucoside [extracellular space]

438. trehalose transport via PEP:Pyr PTS (TREpts), EC 2.7.1.69
   Phosphoenolpyruvate [cytosol] + Trehalose [extracellular space] → Pyruvate [cytosol] + alpha,alpha-Trehalose 6-phosphate [cytosol]
   Genes: unknown gene and SAG0073_RS114340 and SAG0073_RS114340 and SAG0073_RS113585

439. L-tryptophan reversible transport via proton symport (TRPt2r)
   proton [extracellular space] + L-tryptophan [extracellular space] ⇌ proton [cytosol] + L-tryptophan [cytosol]

440. transport of D-Glucuronate thiomethyl-sulphoxide-acetaminophen-glucuronide (TSACMGLUCt)
   thiomethyl-sulphoxide-acetaminophen-glucuronide [extracellular space] → thiomethyl-sulphoxide-acetaminophen-glucuronide [cytosol]
   Genes: 1105265.3.1563_58.peg

441. L-tyrosine reversible transport via proton symport (TYRt2r)
   proton [extracellular space] + L-tyrosine [extracellular space] ⇌ proton [cytosol] + L-tyrosine [cytosol]

442. uracil transport in via proton symport (URAt2)
   proton [extracellular space] + uracil [extracellular space] → proton [cytosol] + uracil [cytosol]
   Genes: SAG0073_RS115375

443. L-valine transport via ABC system (VALabc)
   ATP [cytosol] + Water [cytosol] + L-valine [extracellular space] → ADP [cytosol] + proton [cytosol] + hydrogenphosphate [cytosol] + L-valine [cytosol]
   Genes: 1105265.3.750.peg or 1105265.3.751_25.peg or 1105265.3.752_26.peg or 1105265.3.753_23.peg or 1105265.3.754_22.peg

444. L-Valine Transport via Diffusion (Extracellular to Cytosol) (VALtec)
   L-valine [extracellular space] ⇌ L-valine [cytosol]
   Genes: 1105265.3.1953_29.peg

445. L valine transport in via proton symport (VALt2)
   proton [extracellular space] + L-valine [extracellular space] → proton [cytosol] + L-valine [cytosol]
   Genes: SAG0073_RS116660 or SAG0073_RS117025

446. L-Valine Transport in via Sodium Symport (VALt4)
   Sodium [extracellular space] + L-valine [extracellular space] → Sodium [cytosol] + L-valine [cytosol]
   Genes: 1105265.3.732_27.peg or 1105265.3.805_27.peg

447. xanthine transport in via proton symport (XANt2)
   proton [extracellular space] + Xanthine [extracellular space] → proton [cytosol] + Xanthine [cytosol]
   Genes: 1105265.3.1196.peg

448. Transport of estriol-16-glucuronide (estriolup)
   16-Glucuronide-estriol [extracellular space] → 16-Glucuronide-estriol [cytosol]
   Genes: 1105265.3.1563_58.peg

449. Major Facilitator(MFS) TCDB:2.A.1.14.6 (r2137)
   Chloride [extracellular space] ⇌ Chloride [cytosol]
   Genes: SAG0073_RS115165 or SAG0073_RS118305

450. 7-Aminoclonazepam transport, reversible, hypothetical reaction (t7ACZP)
   7-Aminoclonazepam [extracellular space] ⇌ 7-Aminoclonazepam [cytosol]

451. 7-Amino Nitrozepam transport, reversible, hypothetical reaction (tANZP)
   7-Amino Nitrozepam [extracellular space] ⇌ 7-Amino Nitrozepam [cytosol]

452. Clonazepam transport, reversible, hypothetical reaction (tCZP)
   Clonazepam [extracellular space] ⇌ Clonazepam [cytosol]

453. Transport of 1,4-Dihydroxy-2-naphthoate, hypothetical reaction (tDHNA)
   1,4-Dihydroxy-2-naphthoate [extracellular space] ⇌ 1,4-Dihydroxy-2-naphthoate [cytosol]

454. Nitrosochloramphenicol transport, reversible, hypothetical reaction (tNCAP)
   Nitrosochloramphenicol [extracellular space] ⇌ Nitrosochloramphenicol [cytosol]

455. Nitrazepam transport, reversible, hypothetical reaction (tNZP)
   Nitrazepam, Benzalin, Neozepam [extracellular space] ⇌ Nitrazepam, Benzalin, Neozepam [cytosol]

456. cadmium transport out via antiport, reversible (CD2t6r)
   Cadmium [cytosol] + proton [extracellular space] + potassium [extracellular space] ⇌ Cadmium [extracellular space] + proton [cytosol] + potassium [cytosol]
   Genes: SAG0073_RS118835

457. potassium transport via uniport reversible (facilitated diffusion) (Kt1r)
   potassium [extracellular space] ⇌ potassium [cytosol]

458. potassium proton antiporter irreversible (Kt3)
   proton [extracellular space] + potassium [cytosol] → proton [cytosol] + potassium [extracellular space]
   Genes: (SAG0073_RS116875 or SAG0073_RS116690) or (SAG0073_RS116880 or SAG0073_RS116685)

459. Zinc transport out via antiport (ZN2t4)
   proton [extracellular space] + potassium [extracellular space] + Zinc [cytosol] ⇌ proton [cytosol] + potassium [cytosol] + Zinc [extracellular space]
   Genes: SAG0073_RS118835

460. zinc transport via ABC system (ZNabc), EC 3.6.3.5
   ATP [cytosol] + Water [cytosol] + Zinc [extracellular space] → ADP [cytosol] + proton [cytosol] + hydrogenphosphate [cytosol] + Zinc [cytosol]
   Genes: SAG0073_RS114160 and unknown gene and SAG0073_RS114165

461. beta-glucuronidase reaction product export Chloramphenicol (CHLPHNCLte)
   Chloramphenicol [cytosol] → Chloramphenicol [extracellular space]

462. Chloramphenicol transport, reversible, hypothetical reaction (tCAP)
   Chloramphenicol [extracellular space] ⇌ Chloramphenicol [cytosol]

463. Copper transport via ABC system (Cuabc), EC 3.6.3.4
   ATP [cytosol] + Cu2+ [extracellular space] + Water [cytosol] → ADP [cytosol] + Cu2+ [cytosol] + proton [cytosol] + hydrogenphosphate [cytosol]
   Genes: SAG0073_RS119380

464. Copper export via ATPase (Cut1), EC 3.6.3, 3.6.3.4
   ATP [cytosol] + Cu2+ [cytosol] + Water [cytosol] → ADP [cytosol] + Cu2+ [extracellular space] + proton [cytosol] + hydrogenphosphate [cytosol]
   Genes: SAG0073_RS119380

465. transport of D-Glucuronate Hesperetin 3-O-Glucuronide (Aglycone Of Hesperidin) (HST_3_GLCt)
   Hesperetin 3-O-Glucuronide (Aglycone Of Hesperidin) [extracellular space] → Hesperetin 3-O-Glucuronide (Aglycone Of Hesperidin) [cytosol]
   Genes: 1105265.3.1563_58.peg

466. beta-glucuronidase reaction product export Hesperetin 3-O-Glucuronide (Aglycone Of Hesperidin) (HST_3_GLCte)
   Hesperetin 3-O-Glucuronide (Aglycone Of Hesperidin) [cytosol] → Hesperetin 3-O-Glucuronide (Aglycone Of Hesperidin) [extracellular space]

467. transport of D-Glucuronate Hesperetin 7-O-Glucuronide (Aglycone Of Hesperidin) (HST_7_GLCt)
   Hesperetin 7-O-Glucuronide (Aglycone Of Hesperidin) [extracellular space] → Hesperetin 7-O-Glucuronide (Aglycone Of Hesperidin) [cytosol]
   Genes: 1105265.3.1563_58.peg

468. beta-glucuronidase reaction product export Hesperetin 7-O-Glucuronide (Aglycone Of Hesperidin) (HST_7_GLCte)
   Hesperetin 7-O-Glucuronide (Aglycone Of Hesperidin) [cytosol] → Hesperetin 7-O-Glucuronide (Aglycone Of Hesperidin) [extracellular space]

469. magnesium transport via ABC system (MG2abc), EC 3.6.3.2
   ATP [cytosol] + Water [cytosol] + magnesium [extracellular space] → ADP [cytosol] + proton [cytosol] + magnesium [cytosol] + hydrogenphosphate [cytosol]

470. magnesium transport in/out via permease (no H+) (MGt5)
   magnesium [cytosol] ⇌ magnesium [extracellular space]
   Genes: (QOR44_RS04195 [WP_000634649.1] or QOR44_RS08320 [WP_000812124.1]) or (SAG0073_RS118755 or SAG0073_RS116335 or SAG0073_RS113840)

471. D-ribose transport out via ABC system (RIBABCte)
   ATP [cytosol] + Water [cytosol] + D-ribose [cytosol] → ADP [cytosol] + proton [cytosol] + hydrogenphosphate [cytosol] + D-ribose [extracellular space]
   Genes: SAG0073_RS115545 and SAG0073_RS115535 and SAG0073_RS115530 and SAG0073_RS115540

472. D-ribose transport via ABC system (RIBabc), EC 3.6.3.17
   ATP [cytosol] + Water [cytosol] + D-ribose [extracellular space] → ADP [cytosol] + proton [cytosol] + hydrogenphosphate [cytosol] + D-ribose [cytosol]
   Genes: SAG0073_RS115545 and SAG0073_RS115540 and SAG0073_RS115530 and SAG0073_RS115535

473. transport of D-Glucuronate N-(2-Methyl-3-Chloro-5-Hydroxyphenyl)-Anthranilic Acid (TLF_A_M5t)
   N-(2-Methyl-3-Chloro-5-Hydroxyphenyl)-Anthranilic Acid [extracellular space] → N-(2-Methyl-3-Chloro-5-Hydroxyphenyl)-Anthranilic Acid [cytosol]
   Genes: 1105265.3.1563_58.peg

474. beta-glucuronidase reaction product export N-(2-Methyl-3-Chloro-5-Hydroxyphenyl)-Anthranilic Acid (TLF_A_M5te)
   N-(2-Methyl-3-Chloro-5-Hydroxyphenyl)-Anthranilic Acid [cytosol] → N-(2-Methyl-3-Chloro-5-Hydroxyphenyl)-Anthranilic Acid [extracellular space]